AalgeraePRA109 (maureencarey/paradigm), a genome-scale metabolic model of an organism or community that the file does not name: subsystems with one or two reactions
The model file names no subsystems; reactions are grouped by the subsystem or pathway that their identifiers have in BiGG, VMH, KEGG or MetaCyc, so a group may be only a fragment of its pathway.

Alternate Carbon
- Trans-Aconitate + S-Adenosyl-L-methionine -> E-3-carboxy-2-pentenedioate 6-methyl ester + S-Adenosyl-L-homocysteine in the cytosol. Trans-aconitate methyltransferase (EC 2.1.1.144), encoded by H311_02719-t26_1-p1.

Lipopolysaccharide Biosynthesis / Recycling
- ATP + D-Glycero-D-manno-heptose 1-phosphate + H+ -> ADP-D-glycero-D-manno-heptose + Diphosphate in the cytosol. D-glycero-D-manno-hepose 1-phosphate adenyltransferase (EC 2.7.7.70), encoded by H311_00052-t26_1-p1 or H311_02533-t26_1-p1.
- ATP + D-Glycero-D-manno-heptose 7-phosphate -> ADP + D-Glycero-D-manno-heptose 1,7-bisphosphate + H+ in the cytosol. D-glycero-D-manno-heptose 7-phosphate kinase, encoded by H311_00052-t26_1-p1 or H311_02533-t26_1-p1.

Biomass and maintenance functions
- ATP + H2O -> ADP + H+ + Phosphate in the cytosol. Nucleoside-triphosphatase (ATP) (EC 3.6.4.11, 3.6.3.27, 3.6.4.2, 3.6.3.15, 3.6.4.4, 3.6.3.12, 3.6.3.20, 3.6.4.9, 3.6.3.25, 3.6.3.28, 3.6.3.22, 3.6.3.5, 3.6.3.37, 3.6.3.50, 3.6.3.51, 3.6.3.6, 3.6.3.7, 3.6.4.12, 3.6.3.46, 3.6.4.3, 3.6.4.6, 3.6.3.1, 3.6.3.9, 3.6.3.19, 3.6.3.39, 3.6.3.54, 3.6.4.10, 3.6.1.3, 3.6.4.8, 3.6.3.38, 3.6.3.26, 3.6.3.3, 3.6.3.2, 3.6.3.23, 3.6.3.21, 3.6.3.29, 3.6.3.42, 3.6.3.17, 3.6.3.40, 3.6.3.32, 3.6.3.43, 3.6.3.47, 3.6.3.30, 3.6.3.31, 3.6.3.44, 3.6.3.4, 3.6.1.8, 3.6.3.48, 3.6.3.53, 3.6.4.1, 3.6.3.8, 3.6.4.5, 3.6.3.18, 3.6.3.24, 3.6.1.5, 3.6.3.36, 3.6.3.14, 3.6.3.34, 3.6.3.41, 3.6.3.35, 3.6.4.7, 3.6.3.33, 3.6.3.52, 3.6.4.13, 3.6.3.10, 3.6.3.11, 3.6.3.16, 3.6.1.15, 3.6.3.49), encoded by H311_00294-t26_1-p1 or H311_01881-t26_1-p1 or H311_02714-t26_1-p1 or H311_03406-t26_1-p1 or H311_03683-t26_1-p1.
- ATP + H2O -> ADP + H+ + Phosphate in the cytosol. ATP maintenance requirement (EC 3.6.4.11, 3.6.3.27, 3.6.4.2, 3.6.3.15, 3.6.4.4, 3.6.3.12, 3.6.3.20, 3.6.4.9, 3.6.3.25, 3.6.3.28, 3.6.3.22, 3.6.3.5, 3.6.3.37, 3.6.3.50, 3.6.3.51, 3.6.3.6, 3.6.3.7, 3.6.4.12, 3.6.3.46, 3.6.4.3, 3.6.4.6, 3.6.3.1, 3.6.3.9, 3.6.3.19, 3.6.3.39, 3.6.3.54, 3.6.4.10, 3.6.1.3, 3.6.4.8, 3.6.3.38, 3.6.3.26, 3.6.3.3, 3.6.3.2, 3.6.3.23, 3.6.3.21, 3.6.3.29, 3.6.3.42, 3.6.3.17, 3.6.3.40, 3.6.3.32, 3.6.3.43, 3.6.3.47, 3.6.3.30, 3.6.3.31, 3.6.3.44, 3.6.3.4, 3.6.1.8, 3.6.3.48, 3.6.3.53, 3.6.4.1, 3.6.3.8, 3.6.4.5, 3.6.3.18, 3.6.3.24, 3.6.1.5, 3.6.3.36, 3.6.3.14, 3.6.3.34, 3.6.3.41, 3.6.3.35, 3.6.4.7, 3.6.3.33, 3.6.3.52, 3.6.4.13, 3.6.3.10, 3.6.3.11, 3.6.3.16, 3.6.1.15, 3.6.3.49), no gene assigned.

Aminosugars metabolism
- Acetyl-CoA + D-Glucosamine 6-phosphate -> N-Acetyl-D-glucosamine 6-phosphate + CoA + H+ in the cytosol. N acetylglucosamine 6 phosphate synthase (EC 2.3.1.4), encoded by H311_00165-t26_1-p1.
- N-Acetyl-D-glucosamine 6-phosphate -> N-Acetyl-D-glucosamine 1-phosphate in the cytosol. Phosphoacetylglucosamine mutase (EC 5.4.2.3), encoded by H311_04606-t26_1-p1.

Arabinose Metabolism
- D Arabinose + NADP+ -> D Arabinono 1 4 lactone + H+ + NADPH in the cytosol. D arabinose 1 dehydrogenase  NADP (EC 1.1.1.117), encoded by H311_01597-t26_1-p1.
- D Arabinose + NAD+ -> D Arabinono 1 4 lactone + H+ + NADH in the cytosol. ARAB1D1 (EC 1.1.1.116, 1.1.1.117), encoded by H311_01597-t26_1-p1.

Glutamate metabolism
- N-Acetyl-D-glucosamine 1-phosphate + H+ + UTP -> Diphosphate + UDP-N-acetyl-D-galactosamine in the cytosol. UDP N acetylglucosamine diphosphorylase (EC 2.7.7.23), encoded by H311_03056-t26_1-p1.
- UDP-N-acetyl-D-galactosamine -> Chitin monomer + H+ + UDP in the cytosol. Chitin synthase, encoded by H311_03600-t26_1-p1.

Transport, Peroxisomal
- H2O [cytosol] -> H2O [compartment x]. H2O transport  peroxisomal, encoded by H311_04032-t26_1-p1.

Sterol Biosynthesis
- CoA + R Mevalonate + 2 NADP+ -> 2 H+ + Hydroxymethylglutaryl CoA + 2 NADPH in the cytosol. Hydroxymethylglutaryl CoA reductase (EC 1.1.1.34), encoded by H311_03372-t26_1-p1.
- R 5 Diphosphomevalonate + ATP -> ADP + CO2 + Isopentenyl diphosphate + Phosphate in the cytosol. Diphosphomevalonate decarboxylase (EC 4.1.1.33), encoded by H311_03394-t26_1-p1.

iron metabolism
- Iron [extracellular space] -> Iron [periplasm]. Iron transporter, encoded by H311_04945-t26_1-p1 or H311_05293-t26_1-p1.

Valine, leucine and isoleucine degradation
- 2-Methyl-3-acetoacetyl-CoA + CoA -> Acetyl-CoA + Propanoyl-CoA in the cytosol. 2-Methylacetyl-CoA thiolase (EC 2.3.1.16, 2.3.1.9), encoded by H311_01363-t26_1-p1.

Porphyrin and chlorophyll metabolism
- 2 S-Adenosyl-L-methionine + Precorrin 6B -> 2 S-Adenosyl-L-homocysteine + CO2 + 2 H+ + Precorrin 8 in the cytosol. Precorrin-6Y C5,15-methyltransferase (decarboxylating) (EC 2.1.1.132), encoded by H311_02894-t26_1-p1.

Glycerolipid Synthesis
- CTP + H+ + Phosphatidic acid Hp specific -> CDP-Diacylglycerol Hp specific + Diphosphate in the cytosol. DASYN HP (EC 2.7.7.41), encoded by H311_01061-t26_1-p1.

Vitamins and Cofactor Biosynthesis
- 2 S-Adenosyl-L-methionine + Cobalt-dihydro-precorrin 6 -> 2 S-Adenosyl-L-homocysteine + CO2 + Cobalt-precorrin 8 + H+ in the cytosol. Precorrin-6Y C5,15-methyltransferase (decarboxylating) (EC 2.1.1.132), encoded by H311_02894-t26_1-p1.

ATP-driven transport
- L-Arginine [extracellular space] + ATP [cytosol] + H2O [cytosol] -> ADP [cytosol] + L-Arginine [cytosol] + H+ [cytosol] + Phosphate [cytosol]. L-arginine transport via ABC system (EC 3.6.3.21), encoded by H311_01598-t26_1-p1.
- ATP [cytosol] + H2O [cytosol] + L-Lysine [extracellular space] -> ADP [cytosol] + H+ [cytosol] + L-Lysine [cytosol] + Phosphate [cytosol]. L-lysine transport via ABC system (EC 3.6.3.21), no gene assigned.

Cofactor recycling
- Ferricytochrome b5 -> Ferrocytochrome b5 in the cytosol. Ferrocytochrome b5 recycle, cytosol, encoded by H311_02676-t26_1-p1.

Transport, chloroplast
- H2O [cytosol] -> H2O [chloroplast]. H2O transport, chloroplast, encoded by H311_04032-t26_1-p1.

Nitrogen metabolism
- H+ + NADH + Nitrate -> H2O + NAD+ + Nitrite in the cytosol. Nitrate reductase (NADH) (EC 1.7.1.1, 1.7.1.2), encoded by H311_01052-t26_1-p1.

Fatty Acid Degradation
- ATP + CoA + Octadecanoate (n-C18:0) -> AMP + Diphosphate + Stearyl CoA n C180CoA in the cytosol. Fatty acid  CoA ligase  octadecanoate (EC 6.2.1.3), encoded by H311_03069-t26_1-p1.
- ATP + CoA + Tetradecanoate (n-C14:0) -> AMP + Diphosphate + Tetradecanoyl-CoA (n-C14:0CoA) in the cytosol. Fatty acid  CoA ligase  tetradecanoate, encoded by H311_03069-t26_1-p1.

Benzoate degradation
- CoA + 3-Oxoadipyl-CoA -> Acetyl-CoA + Succinyl-CoA in the cytosol. 3-oxoadipyl-CoA thiolase (EC 2.3.1.174, 2.3.1.16), encoded by H311_01363-t26_1-p1.

Glutathione metabolism
- 2 Reduced glutathione + Hydrogen peroxide -> Oxidized glutathione + 2 H2O in the cytosol. Glutathione peridoxase (EC 1.11.1.9), encoded by (H311_02603-t26_1-p1 and H311_02603-t26_1-p1) or H311_02603-t26_1-p1.
- Reduced glutathione + H2O -> Cys Gly + L-Glutamate in the cytosol. Glutathione hydralase (periplasmic) (EC 3.4.19.13), no gene assigned.

ROS Detoxification
- 2 H+ + 2 Superoxide anion -> Hydrogen peroxide + O2 in the cytosol. Superoxide dismutase (EC 1.15.1.1), encoded by H311_04007-t26_1-p1 or H311_04773-t26_1-p1.
- 2 Hydrogen peroxide -> 2 H2O + O2 in the cytosol. Catalase (EC 1.11.1.21, 1.11.1.6), no gene assigned.

Cofactor and Prosthetic Group Metabolism
- Hydrogen peroxide + Reduced thioredoxin -> 2 H2O + Oxidized thioredoxin in the cytosol. Hydrogen peroxide reductase (thioredoxin) (EC 1.11.1.16), encoded by H311_02603-t26_1-p1.

Pentose and glucuronate interconversions
- L-Arabinose + H+ + NADPH -> L Arabinitol + NADP+ in the cytosol. Arabinose reductase (EC 1.1.1.2, 1.1.1.21), encoded by H311_01597-t26_1-p1.

Riboflavin metabolism
- 2 5 diamino 6 ribitylamino 4 3H pyrimidinone 5 phosphate + H2O + H+ -> 5-Amino-6-(5'-phosphoribitylamino)uracil + Ammonium in the cytosol. 2 5 diamino 6 ribitylamino 4 3H  pyrimidinone 5  phosphate deaminase, encoded by H311_04128-t26_1-p1.

Transport, Mitochondrial
- H2O [cytosol] -> H2O [mitochondrion]. H2O transport  mitochondrial, encoded by H311_04032-t26_1-p1 (can also be spontaneous).

Cholesterol metabolism
- CoA + H+ + Hydroxymethylglutaryl CoA -> Acetoacetyl-CoA + Acetyl-CoA + H2O in the cytosol. Hydroxymethylglutaryl CoA synthase (EC 2.3.3.10), encoded by H311_03713-t26_1-p1.

Xylose Metabolism
- H+ + NADPH + D-Xylose -> NADP+ + Xylitol in the cytosol. Xylose reductase (EC 1.1.1.21, 1.1.1.307), encoded by H311_01597-t26_1-p1.

Propanoate metabolism
- ATP + CoA + Propionate (n-C3:0) -> AMP + Propanoyl-CoA + Diphosphate in the cytosol. Acetyl-CoA synthase (propionate) (EC 6.2.1.17), encoded by H311_05126-t26_1-p1.

Pyrimidine metabolism
- H2O + UTP -> H+ + Phosphate + UDP in the cytosol. Nucleoside-triphosphatase (UTP) (EC 3.6.1.39, 3.6.1.5, 3.6.1.15), encoded by H311_01881-t26_1-p1.
- DTDP + H2O -> DTMP + H+ + Phosphate in the cytosol. DTDP phosphohydrolase (EC 3.6.1.5), encoded by H311_01881-t26_1-p1.

Lipid & Cell Wall Metabolism
- 2,3-O-phytanyl-sn-glycero-1-phospho-myo-inositol + UDP-N-acetyl-D-glucosamine -> N-Acetyl-D-glucosaminyl archaetidylinositol + H+ + UDP in the cytosol. AGAIAGT, encoded by H311_02748-t26_1-p1.
- CTP + H+ + 0.02 Phosphatidate (Saureus) -> 0.02 CDPdiacylglycerol (Saureus) + Diphosphate in the cytosol. CDP-Diacylglycerol synthetase (Saureus), encoded by H311_01061-t26_1-p1.

tRNA Metabolism
- ATP + L-Glutamate + TRNA(Gln) -> AMP + L-Glutamyl-tRNA(Gln) + Diphosphate in the cytosol. Glutamyl-tRNA synthetase (Gln) (EC 6.1.1.24), encoded by H311_05271-t26_1-p1.

Amino sugar and nucleotide sugar metabolism
- Beta-D-Fructose 6-phosphate + L-Glutamine -> D-Glucosamine 6-phosphate + L-Glutamate in the cytosol. L-glutamine:D-fructose-6-phosphate isomerase (deaminating) (EC 2.6.1.16), encoded by H311_03112-t26_1-p1.

Carbohydrates and related molecules
- L-Arabinose + H+ + NADPH -> L Arabinitol + NADP+ in the cytosol. Arabinose reductase (EC 1.1.1.2, 1.1.1.21), encoded by H311_01597-t26_1-p1.
- 1 4 alpha D Glucosyl n -> Glycogen C6H10O5 in the cytosol. 1 4 alpha glucan branching enzyme, no gene assigned.

Complex Alcohol Metabolism
- 2 methylbutyraldehyde + H+ + NADPH -> 2 methyl 1 butanol + NADP+ in the cytosol. Aldehyde dehydrogenase  2 methylbutanol  NADP (EC 1.1.1.2, 1.1.1.21), encoded by H311_01597-t26_1-p1.

Sterol Metabolism
- Ergosta 5 7 24 28 trienol + H+ + NADH + O2 -> Ergosta 5 7 22 24 28 tetraen 3beta ol + 2 H2O + NAD+ in the cytosol. C 22 sterol desaturase  NAD, encoded by H311_01052-t26_1-p1.
- 2 H+ + Lanosterol + 3 NADH + 3 O2 -> 4 4 dimethylcholesta 8 14 24 trienol + Formate + 4 H2O + 3 NAD+ in the cytosol. Cytochrome P450 lanosterol 14 alpha demethylase  NAD, encoded by H311_01052-t26_1-p1.

Methionine Metabolism
- S-Adenosyl-L-methionine + 2 3 Carboxy 3 aminopropyl L histidine -> S-Adenosyl-L-homocysteine + 2 3 Carboxy 3 methylammonio propyl L histidine + H+ in the cytosol. Diphthine synthase (EC 2.1.1.98), encoded by H311_01747-t26_1-p1.
- H2O + L-Methionine -> 2-Oxobutanoate + Methanethiol + Ammonium in the cytosol. Methionine g lyase (EC 4.4.1.11), no gene assigned.

Other Amino Acid Metabolism
- Glycylpeptide + Tetradecanoyl-CoA (n-C14:0CoA) -> CoA + N Tetradecanoylglycylpeptide in the cytosol. Glycylpeptide N tetradecanoyltransferase (EC 2.3.1.97), encoded by H311_03901-t26_1-p1.

Purine metabolism
- ATP + IDP -> ADP + ITP in the cytosol. Nucleoside diphosphate kinase  ATPIDP (EC 2.7.4.6), encoded by H311_01524-t26_1-p1 or H311_02089-t26_1-p1.

TCA cycle
- ATP + Bicarbonate + Pyruvate -> ADP + H+ + Oxaloacetate + Phosphate in the cytosol. Pyruvate carboxylase (EC 6.4.1.1), encoded by H311_02634-t26_1-p1.

Phospholipid Metabolism
- H2O + 0.01 Phosphatidylcholine yeast specific -> Choline + H+ + 0.01 Phosphatidate yeast specific in the cytosol. Phospholipase D  yeast specific, encoded by H311_04095-t26_1-p1.

Transport, Golgi Apparatus
- UDPgalactose [cytosol] -> UDPgalactose [compartment g]. UDPgalactose transport  Golgi apparatus, encoded by H311_00551-t26_1-p1.

Quinone Biosynthesis
- 4-Hydroxybenzoate + All-trans-Octaprenyl diphosphate (5 repeating units) -> 3 Hexaprenyl 4 hydroxybenzoate + Diphosphate in the cytosol. HBZOPT6, encoded by H311_01235-t26_1-p1 or H311_03483-t26_1-p1.

Arginine and proline metabolism
- H2O + L-Prolinylglycine -> Glycine + L-Proline in the cytosol. Aminopeptidase (pro-gly), encoded by H311_02068-t26_1-p1.

Anaplerotic Reactions
- H2O + Diphosphate -> H+ + 2 Phosphate in the cytosol. Inorganic diphosphatase (EC 3.6.1.1), encoded by H311_04410-t26_1-p1 or H311_04414-t26_1-p1.
- Acetyl-CoA + Glyoxylate + H2O -> CoA + H+ + L-Malate in the cytosol. Malate synthase (EC 2.3.3.9), no gene assigned.

Biotin metabolism
- ATP + Biotin + H+ -> Biotinyl 5 AMP + Diphosphate in the cytosol. Biotin acetyl CoA carboxylase ligase (EC 6.3.4.11, 6.3.4.10, 6.3.4.9, 6.2.1.11, 6.3.4.15), encoded by H311_02739-t26_1-p1.

Translation
- 2 H+ + Alpha-D-Ribose 5-phosphate + Uracil -> H2O + Pseudouridine 5 phosphate C9H11N2O9P in the cytosol. Pseudouridylate synthase, encoded by H311_04128-t26_1-p1.

Thiamin Biosynthesis
- L-Cysteine + 1-deoxy-D-xylulose + L-Tyrosine -> 4-Hydroxy-benzyl alcohol + 4-Methyl-5-(2-hydroxyethyl)-thiazole + CO2 + H2O + H+ + Ammonium + Pyruvate in the cytosol. THZSN, encoded by H311_02347-t26_1-p1.

Aromatic Compound degradation
- 3-Oxopimeloyl-CoA + CoA -> Acetyl-CoA + Glutaryl-CoA mitochondria + 5 H+ in the cytosol. Oxopimelylcoa:glutarylcoa acyltransferase (EC 2.3.1.16), encoded by H311_01363-t26_1-p1.

Transport, flagella
- H2O [cytosol] -> H2O [compartment f]. H2O periplasm transport, encoded by H311_04032-t26_1-p1.

Biosynthesis of unsaturated fatty acids
- 2 Ferrocytochrome b5 + 2 H+ + O2 + Stearoyl-CoA (n-C18:0CoA) -> 2 Ferricytochrome b5 + 2 H2O + (9Z)-octadecenoyl-coa in the cytosol. Stearoyl-CoA delta9-desaturase (EC 1.14.19.1), encoded by H311_02676-t26_1-p1.

N-Glycan biosynthesis
- Dolichol phosphate C15H27O4P + GDP-D-mannose -> Dolichyl phosphate D mannose + GDP in the cytosol. Dolichyl-phosphate beta-D-mannosyltransferase, encoded by H311_04763-t26_1-p1.
- Dolichol phosphate C15H27O4P + UDPglucose -> Dolichyl beta-D-glucosyl phosphate + UDP in the cytosol. Dolichyl-phosphate beta-glucosyltransferase (EC 2.4.1.117), encoded by H311_04763-t26_1-p1.

Alternate Carbon, Butanediol Metabolism
- R Acetoin + CoA + NAD+ -> Acetaldehyde + Acetyl-CoA + H+ + NADH in the cytosol. Acetoin dehydrogenase, encoded by H311_00208-t26_1-p1.

Amino acids and related molecules
- Reduced glutathione + H2O -> Cys Gly + L-Glutamate in the extracellular space. Gamma glutamyltransferase (EC 3.4.19.13), encoded by H311_03481-t26_1-p1.
- 4-Imidazolone-5-propanoate + H2O -> N-Formimidoyl-L-glutamate in the cytosol. Imidazolonepropionase (EC 3.5.2.7), no gene assigned.

Pyruvate metabolism;Glyoxylate metabolism
- 2 Reduced ferredoxin -> 2 Oxidized ferredoxin + Hydrogen + 2 H+ in the cytosol. (FeFe)-hydrogenase, cytoplasm (EC 1.12.7.2, 1.12.99.-), no gene assigned.

Redox Metabolism
- 2 H+ [cytosol] + Menaquinol 8 [cytosol] + 0.5 O2 [cytosol] -> H2O [cytosol] + 2 H+ [extracellular space] + Menaquinone 8 [cytosol]. CYTBD2, no gene assigned.

Phosphoglycerolipid metabolism
- CTP + H+ + 1-(9Z)-octadecenoyl,2-hexadecanoyl-sn-glycerol 3-phosphate -> CDP-1-(11Z)-octadecenoyl,2-hexadecanoyl-sn-glycerol + Diphosphate in the cytosol. CDP-diacylglycerol synthase (18:1(9Z)/16:0), no gene assigned.

Fatty acid synthesis
- ATP + CoA + Decanoate (n-C10:0) -> AMP + Decanoyl-CoA (n-C10:0CoA) + Diphosphate in the cytosol. Butyrate Coenzyme A Ligase, no gene assigned.

Butanoate metabolism
- (R)-3-Hydroxybutanoate + NAD+ -> Acetoacetate + H+ + NADH in the cytosol. 3-HYDROXYBUTYRATE-DEHYDROGENASE-RXN (EC 1.1.1.30), no gene assigned.

Selenoamino acid metabolism
- 6 Reduced ferredoxin + Selenite -> 6 Oxidized ferredoxin + 3 H2O + 6 H+ + Selenide in the cytosol. Selenite:ferredoxin oxidoreductase, cytosol (EC 1.8.7.1), no gene assigned.

Glycogen and sucrose metabolism
- Glycogen C6H10O5 + H2O -> 1,4-alpha-D-glucan + D-Glucose in the cytosol. Glycogen debranching enzyme, no gene assigned.

Photorespiration/Glyoxylate Degredation
- Glycine + H2O + NAD+ -> Glyoxylate + H+ + NADH + Ammonium in the cytosol. Gylcine dehydrogenase (deamidating), no gene assigned.

Central Metabolism
- ATP + Phosphate + Pyruvate -> AMP + H+ + Phosphoenolpyruvate + Diphosphate in the cytosol. Pyruvate,phosphate dikinase. (EC 2.7.9.1), no gene assigned.

Hydrogen production
- H+ + NADPH -> Hydrogen + NADP+ in the cytosol. Bidirectional [NiFe] Hydrogenase (EC 1.12.1.3, 1.12.1.5), no gene assigned.

Phosphate and sulfur
- 3 H2O + Hydrogen sulfide + 3 NADP+ -> 4 H+ + 3 NADPH + Sulfite in the cytosol. Sulfite reductase  NADPH2 (EC 1.8.1.2), no gene assigned.

Cofactor biosynthesis: Riboflavin biosynthesis
- FMN + 2 H+ + NADPH -> Reduced FMN + NADP+ in the cytosol. FMN reductase NADPH dependent, no gene assigned.

Pyruvate Met
- Acetyl phosphate + H2O -> Acetate + H+ + Phosphate in the cytosol. Acylphosphatase (2) (EC 3.6.1.7), no gene assigned.

Inorganic Ion Transport and Metabolism
- Reduced FMN + Methanesulfonate + O2 -> Formaldehyde + FMN + H2O + H+ + Sulfite in the cytosol. FMNH2-dependent monooxygenase (methanesulfonate) (EC 1.14.14.5, 1.14.14.34), no gene assigned.

Sulfur metabolism
- Methanethiol + 3 H2O + 3 NADP+ -> 4 H+ + Methanesulfonate + 3 NADPH in the cytosol. Metanesulfonate reductase  NADPH2 (EC 1.8.2.2), no gene assigned.

Calvin cycle/Pentose phosphate pathway
- D-Fructose 6-phosphate + Phosphate -> Acetyl phosphate + D-Erythrose 4-phosphate + H2O in the cytosol. Phosphoketolase (fructose-6-phosphate utilizing), no gene assigned.

Secondary transporters
- Sodium [cytosol] + Sulfite [cytosol] -> Sodium [extracellular space] + Sulfite [extracellular space]. HMR 3951, no gene assigned.
- Sodium [extracellular space] + Phosphate [extracellular space] -> Sodium [cytosol] + Phosphate [cytosol]. Major Facilitator(MFS) TCDB:2.A.1.14.6, no gene assigned.

Pyridoxine Metabolism
- 2 H2O + Ammonium + 0.5 O2 + Pyridoxal -> 2 Hydrogen peroxide + Pyridoxamine in the cytosol. Pyridoxal oxidase (EC 1.4.3.5), no gene assigned.